# Fatty acid metabolism - Rhodovulum sp. HP10
KEGG pathway rhov01212
Organism: Rhodovulum sp. HP10 (Prokaryotes > Bacteria > Alphaproteobacteria > Rhodovulum)
Genes are placed on KEGG's reference pathway by orthology. The organism may not use every step.
Class: Pathway map

[Fatty acid biosynthesis, elongation (module M00083, complete in this genome)]
Step 1: Acetyl-[acyl-carrier protein] + Malonyl-[acyl-carrier protein] => Acetoacetyl-[acp]. Acetyl-[acyl-carrier protein] + Malonyl-[acyl-carrier protein] <=> Acetoacetyl-[acp] + CO2 + Acyl-carrier protein (R04355, EC 2.3.1.179, 2.3.1.41). Catalysed by 3-oxoacyl-[acyl-carrier-protein] synthase I: fabB (ACK8CO_15160); 3-oxoacyl-[acyl-carrier-protein] synthase II: fabF (ACK8CO_03950).
Step 2: Acetoacetyl-[acp] => (3R)-3-Hydroxybutanoyl-[acyl-carrier protein]. (3R)-3-Hydroxybutanoyl-[acyl-carrier protein] + NADP+ <=> Acetoacetyl-[acp] + NADPH + H+ (R04533, EC 1.1.1.100). Catalysed by 3-oxoacyl-[acyl-carrier protein] reductase: ACK8CO_03300, fabG (ACK8CO_11135), ACK8CO_11165, fabG (ACK8CO_18150).
Step 3: (3R)-3-Hydroxybutanoyl-[acyl-carrier protein] => But-2-enoyl-[acyl-carrier protein]. (3R)-3-Hydroxybutanoyl-[acyl-carrier protein] <=> But-2-enoyl-[acyl-carrier protein] + H2O (R04428, EC 4.2.1.59). Catalysed by 3-hydroxyacyl-[acyl-carrier protein] dehydratase / trans-2-decenoyl-[acyl-carrier protein] isomerase: fabA (ACK8CO_15165); 3-hydroxyacyl-[acyl-carrier-protein] dehydratase: fabZ (ACK8CO_19085).
Step 4: But-2-enoyl-[acyl-carrier protein] => Butyryl-[acp]. Butyryl-[acp] + NAD+ <=> But-2-enoyl-[acyl-carrier protein] + NADH + H+ (R04429, EC 1.3.1.9). Catalysed by enoyl-[acyl-carrier protein] reductase I: ACK8CO_15155, fabI (ACK8CO_16940), fabI (ACK8CO_17335). Alternatively: Butyryl-[acp] + NADP+ <=> But-2-enoyl-[acyl-carrier protein] + NADPH + H+ (R04430, EC 1.3.1.10). Catalysed by enoyl-[acyl-carrier protein] reductase I: ACK8CO_15155, fabI.
Step 5: Butyryl-[acp] + Malonyl-[acyl-carrier protein] => 3-Oxohexanoyl-[acp]. Butyryl-[acp] + Malonyl-[acyl-carrier protein] <=> 3-Oxohexanoyl-[acp] + CO2 + Acyl-carrier protein (R04952, EC 2.3.1.179, 2.3.1.41). Catalysed by 3-oxoacyl-[acyl-carrier-protein] synthase I: fabB; 3-oxoacyl-[acyl-carrier-protein] synthase II: fabF.
Step 6: 3-Oxohexanoyl-[acp] => (3R)-3-Hydroxyhexanoyl-[acyl-carrier protein]. (3R)-3-Hydroxyhexanoyl-[acyl-carrier protein] + NADP+ <=> 3-Oxohexanoyl-[acp] + NADPH + H+ (R04953, EC 1.1.1.100). Catalysed by 3-oxoacyl-[acyl-carrier protein] reductase: ACK8CO_03300, fabG, ACK8CO_11165.
Step 7: (3R)-3-Hydroxyhexanoyl-[acyl-carrier protein] => trans-Hex-2-enoyl-[acp]. (3R)-3-Hydroxyhexanoyl-[acyl-carrier protein] <=> trans-Hex-2-enoyl-[acp] + H2O (R04954, EC 4.2.1.59). Catalysed by 3-hydroxyacyl-[acyl-carrier protein] dehydratase / trans-2-decenoyl-[acyl-carrier protein] isomerase: fabA; 3-hydroxyacyl-[acyl-carrier-protein] dehydratase: fabZ.
Step 8: trans-Hex-2-enoyl-[acp] => Hexanoyl-[acp]. Hexanoyl-[acp] + NAD+ <=> trans-Hex-2-enoyl-[acp] + NADH + H+ (R04955, EC 1.3.1.9). Catalysed by enoyl-[acyl-carrier protein] reductase I: ACK8CO_15155, fabI. Alternatively: Hexanoyl-[acp] + NADP+ <=> trans-Hex-2-enoyl-[acp] + NADPH + H+ (R04956, EC 1.3.1.10). Catalysed by enoyl-[acyl-carrier protein] reductase I: ACK8CO_15155, fabI.
Step 9: Hexanoyl-[acp] + Malonyl-[acyl-carrier protein] => 3-Oxooctanoyl-[acp]. Hexanoyl-[acp] + Malonyl-[acyl-carrier protein] <=> 3-Oxooctanoyl-[acp] + CO2 + Acyl-carrier protein (R04957, EC 2.3.1.179, 2.3.1.41). Catalysed by 3-oxoacyl-[acyl-carrier-protein] synthase I: fabB; 3-oxoacyl-[acyl-carrier-protein] synthase II: fabF.
Step 10: 3-Oxooctanoyl-[acp] => (3R)-3-Hydroxyoctanoyl-[acyl-carrier protein]. (3R)-3-Hydroxyoctanoyl-[acyl-carrier protein] + NADP+ <=> 3-Oxooctanoyl-[acp] + NADPH + H+ (R04536, EC 1.1.1.100). Catalysed by 3-oxoacyl-[acyl-carrier protein] reductase: ACK8CO_03300, fabG, ACK8CO_11165.
Step 11: (3R)-3-Hydroxyoctanoyl-[acyl-carrier protein] => trans-Oct-2-enoyl-[acp]. (3R)-3-Hydroxyoctanoyl-[acyl-carrier protein] <=> trans-Oct-2-enoyl-[acp] + H2O (R04537, EC 4.2.1.59). Catalysed by 3-hydroxyacyl-[acyl-carrier protein] dehydratase / trans-2-decenoyl-[acyl-carrier protein] isomerase: fabA; 3-hydroxyacyl-[acyl-carrier-protein] dehydratase: fabZ.
Step 12: trans-Oct-2-enoyl-[acp] => Octanoyl-[acp]. Octanoyl-[acp] + NAD+ <=> trans-Oct-2-enoyl-[acp] + NADH + H+ (R04958, EC 1.3.1.9). Catalysed by enoyl-[acyl-carrier protein] reductase I: ACK8CO_15155, fabI. Alternatively: Octanoyl-[acp] + NADP+ <=> trans-Oct-2-enoyl-[acp] + NADPH + H+ (R04959, EC 1.3.1.10). Catalysed by enoyl-[acyl-carrier protein] reductase I: ACK8CO_15155, fabI.
Step 13: Octanoyl-[acp] + Malonyl-[acyl-carrier protein] => 3-Oxodecanoyl-[acp]. Octanoyl-[acp] + Malonyl-[acyl-carrier protein] <=> 3-Oxodecanoyl-[acp] + CO2 + Acyl-carrier protein (R04960, EC 2.3.1.179, 2.3.1.41). Catalysed by 3-oxoacyl-[acyl-carrier-protein] synthase I: fabB; 3-oxoacyl-[acyl-carrier-protein] synthase II: fabF.
Step 14: 3-Oxodecanoyl-[acp] => (3R)-3-Hydroxydecanoyl-[acyl-carrier protein]. (3R)-3-Hydroxydecanoyl-[acyl-carrier protein] + NADP+ <=> 3-Oxodecanoyl-[acp] + NADPH (R04534, EC 1.1.1.100). Catalysed by 3-oxoacyl-[acyl-carrier protein] reductase: ACK8CO_03300, fabG, ACK8CO_11165.
Step 15: (3R)-3-Hydroxydecanoyl-[acyl-carrier protein] => trans-Dec-2-enoyl-[acp]. (3R)-3-Hydroxydecanoyl-[acyl-carrier protein] <=> trans-Dec-2-enoyl-[acp] + H2O (R04535, EC 4.2.1.59). Catalysed by 3-hydroxyacyl-[acyl-carrier protein] dehydratase / trans-2-decenoyl-[acyl-carrier protein] isomerase: fabA; 3-hydroxyacyl-[acyl-carrier-protein] dehydratase: fabZ.
Step 16: trans-Dec-2-enoyl-[acp] => Decanoyl-[acp]. Decanoyl-[acp] + NAD+ <=> trans-Dec-2-enoyl-[acp] + NADH + H+ (R04961, EC 1.3.1.9). Catalysed by enoyl-[acyl-carrier protein] reductase I: ACK8CO_15155, fabI. Alternatively: Decanoyl-[acp] + NADP+ <=> trans-Dec-2-enoyl-[acp] + NADPH + H+ (R04962, EC 1.3.1.10). Catalysed by enoyl-[acyl-carrier protein] reductase I: ACK8CO_15155, fabI.
Step 17: Decanoyl-[acp] + Malonyl-[acyl-carrier protein] => 3-Oxododecanoyl-[acp]. Decanoyl-[acp] + Malonyl-[acyl-carrier protein] <=> 3-Oxododecanoyl-[acp] + CO2 + Acyl-carrier protein (R04963, EC 2.3.1.179, 2.3.1.41). Catalysed by 3-oxoacyl-[acyl-carrier-protein] synthase I: fabB; 3-oxoacyl-[acyl-carrier-protein] synthase II: fabF.
Step 18: 3-Oxododecanoyl-[acp] => (3R)-3-Hydroxydodecanoyl-[acyl-carrier protein]. (3R)-3-Hydroxydodecanoyl-[acyl-carrier protein] + NADP+ <=> 3-Oxododecanoyl-[acp] + NADPH + H+ (R04964, EC 1.1.1.100). Catalysed by 3-oxoacyl-[acyl-carrier protein] reductase: ACK8CO_03300, fabG, ACK8CO_11165.
Step 19: (3R)-3-Hydroxydodecanoyl-[acyl-carrier protein] => trans-Dodec-2-enoyl-[acp]. (3R)-3-Hydroxydodecanoyl-[acyl-carrier protein] <=> trans-Dodec-2-enoyl-[acp] + H2O (R04965, EC 4.2.1.59). Catalysed by 3-hydroxyacyl-[acyl-carrier protein] dehydratase / trans-2-decenoyl-[acyl-carrier protein] isomerase: fabA; 3-hydroxyacyl-[acyl-carrier-protein] dehydratase: fabZ.
Step 20: trans-Dodec-2-enoyl-[acp] => Dodecanoyl-[acyl-carrier protein]. Dodecanoyl-[acyl-carrier protein] + NAD+ <=> trans-Dodec-2-enoyl-[acp] + NADH + H+ (R04724, EC 1.3.1.9). Catalysed by enoyl-[acyl-carrier protein] reductase I: ACK8CO_15155, fabI. Alternatively: Dodecanoyl-[acyl-carrier protein] + NADP+ <=> trans-Dodec-2-enoyl-[acp] + NADPH + H+ (R04725, EC 1.3.1.10). Catalysed by enoyl-[acyl-carrier protein] reductase I: ACK8CO_15155, fabI.
Step 21: Dodecanoyl-[acyl-carrier protein] + Malonyl-[acyl-carrier protein] => 3-Oxotetradecanoyl-[acp]. Dodecanoyl-[acyl-carrier protein] + Malonyl-[acyl-carrier protein] <=> 3-Oxotetradecanoyl-[acp] + CO2 + Acyl-carrier protein (R04726, EC 2.3.1.179, 2.3.1.41). Catalysed by 3-oxoacyl-[acyl-carrier-protein] synthase I: fabB; 3-oxoacyl-[acyl-carrier-protein] synthase II: fabF.
Step 22: 3-Oxotetradecanoyl-[acp] => (3R)-3-Hydroxytetradecanoyl-[acyl-carrier protein]. (3R)-3-Hydroxytetradecanoyl-[acyl-carrier protein] + NADP+ <=> 3-Oxotetradecanoyl-[acp] + NADPH + H+ (R04566, EC 1.1.1.100). Catalysed by 3-oxoacyl-[acyl-carrier protein] reductase: ACK8CO_03300, fabG, ACK8CO_11165.
Step 23: (3R)-3-Hydroxytetradecanoyl-[acyl-carrier protein] => trans-Tetradec-2-enoyl-[acp]. (3R)-3-Hydroxytetradecanoyl-[acyl-carrier protein] <=> trans-Tetradec-2-enoyl-[acp] + H2O (R04568, EC 4.2.1.59). Catalysed by 3-hydroxyacyl-[acyl-carrier protein] dehydratase / trans-2-decenoyl-[acyl-carrier protein] isomerase: fabA; 3-hydroxyacyl-[acyl-carrier-protein] dehydratase: fabZ.
Step 24: trans-Tetradec-2-enoyl-[acp] => Tetradecanoyl-[acp]. Tetradecanoyl-[acp] + NAD+ <=> trans-Tetradec-2-enoyl-[acp] + NADH + H+ (R04966, EC 1.3.1.9). Catalysed by enoyl-[acyl-carrier protein] reductase I: ACK8CO_15155, fabI. Alternatively: Tetradecanoyl-[acp] + NADP+ <=> trans-Tetradec-2-enoyl-[acp] + NADPH + H+ (R04967, EC 1.3.1.10). Catalysed by enoyl-[acyl-carrier protein] reductase I: ACK8CO_15155, fabI.
Step 25: Tetradecanoyl-[acp] + Malonyl-[acyl-carrier protein] => 3-Oxohexadecanoyl-[acp]. Tetradecanoyl-[acp] + Malonyl-[acyl-carrier protein] <=> 3-Oxohexadecanoyl-[acp] + CO2 + Acyl-carrier protein (R04968, EC 2.3.1.179, 2.3.1.41). Catalysed by 3-oxoacyl-[acyl-carrier-protein] synthase I: fabB; 3-oxoacyl-[acyl-carrier-protein] synthase II: fabF.
Step 26: 3-Oxohexadecanoyl-[acp] => (3R)-3-Hydroxypalmitoyl-[acyl-carrier protein]. (3R)-3-Hydroxypalmitoyl-[acyl-carrier protein] + NADP+ <=> 3-Oxohexadecanoyl-[acp] + NADPH + H+ (R04543, EC 1.1.1.100). Catalysed by 3-oxoacyl-[acyl-carrier protein] reductase: ACK8CO_03300, fabG, ACK8CO_11165.
Step 27: (3R)-3-Hydroxypalmitoyl-[acyl-carrier protein] => trans-Hexadec-2-enoyl-[acp]. (3R)-3-Hydroxypalmitoyl-[acyl-carrier protein] <=> trans-Hexadec-2-enoyl-[acp] + H2O (R04544, EC 4.2.1.59). Catalysed by 3-hydroxyacyl-[acyl-carrier protein] dehydratase / trans-2-decenoyl-[acyl-carrier protein] isomerase: fabA; 3-hydroxyacyl-[acyl-carrier-protein] dehydratase: fabZ.
Step 28: trans-Hexadec-2-enoyl-[acp] => Hexadecanoyl-[acp]. Hexadecanoyl-[acp] + NAD+ <=> trans-Hexadec-2-enoyl-[acp] + NADH + H+ (R04969, EC 1.3.1.9). Catalysed by enoyl-[acyl-carrier protein] reductase I: ACK8CO_15155, fabI. Alternatively: Hexadecanoyl-[acp] + NADP+ <=> trans-Hexadec-2-enoyl-[acp] + NADPH + H+ (R04970, EC 1.3.1.10). Catalysed by enoyl-[acyl-carrier protein] reductase I: ACK8CO_15155, fabI.

[Fatty acid biosynthesis, initiation (module M00082, complete in this genome)]
Step 1: Acetyl-CoA => Malonyl-CoA. ATP + Acetyl-CoA + HCO3- <=> ADP + Orthophosphate + Malonyl-CoA (R00742, EC 6.4.1.2). Catalysed by acetyl-CoA carboxylase, biotin carboxylase subunit: accC (ACK8CO_04405); acetyl-CoA carboxylase carboxyl transferase subunit alpha: ACK8CO_16765; acetyl-CoA carboxylase carboxyl transferase subunit beta: accD (ACK8CO_08770); acetyl-CoA carboxylase biotin carboxyl carrier protein: accB (ACK8CO_04400).
Step 2: Malonyl-CoA => Malonyl-[acyl-carrier protein]. Malonyl-CoA + Acyl-carrier protein <=> CoA + Malonyl-[acyl-carrier protein] (R01626, EC 2.3.1.39). Catalysed by [acyl-carrier-protein] S-malonyltransferase: fabD (ACK8CO_18145).
Step 3: From the substrate of step 1: Acetyl-CoA => Acetyl-[acyl-carrier protein]. Reaction R01624. No gene is listed for this step.
Step 4: Acetyl-[acyl-carrier protein] + Malonyl-[acyl-carrier protein] => Acetoacetyl-[acp]. Reaction R04355 (fabB, fabF), as in step 1 of module M00083.
  Alternative to steps 3-4: Acetyl-CoA + Malonyl-[acyl-carrier protein] => Acetoacetyl-[acp]. Acetyl-CoA + Malonyl-[acyl-carrier protein] <=> Acetoacetyl-[acp] + CoA + CO2 (R10707, EC 2.3.1.180). Catalysed by 3-oxoacyl-[acyl-carrier-protein] synthase III: ACK8CO_02985.

[beta-Oxidation (module M00087, partly present)]
Step 1: Palmitoyl-CoA => trans-Hexadec-2-enoyl-CoA. Palmitoyl-CoA + FAD <=> trans-Hexadec-2-enoyl-CoA + FADH2 (R01279, EC 1.3.8.7). Catalysed by acyl-CoA dehydrogenase: ACK8CO_01705, ACK8CO_10550.
Step 2: trans-Hexadec-2-enoyl-CoA <=> (S)-3-Hydroxyhexadecanoyl-CoA. (S)-3-Hydroxyhexadecanoyl-CoA <=> trans-Hexadec-2-enoyl-CoA + H2O (R04738, EC 4.2.1.17). Catalysed by 3-hydroxyacyl-CoA dehydrogenase / enoyl-CoA hydratase / 3-hydroxybutyryl-CoA epimerase: ACK8CO_16100.
Step 3: (S)-3-Hydroxyhexadecanoyl-CoA <=> 3-Oxopalmitoyl-CoA. (S)-3-Hydroxyhexadecanoyl-CoA + NAD+ <=> 3-Oxopalmitoyl-CoA + NADH + H+ (R04737, EC 1.1.1.35). Catalysed by 3-hydroxyacyl-CoA dehydrogenase / enoyl-CoA hydratase / 3-hydroxybutyryl-CoA epimerase: ACK8CO_16100; 3-hydroxyacyl-CoA dehydrogenase: ACK8CO_04255.
Step 4: 3-Oxopalmitoyl-CoA <=> Tetradecanoyl-CoA + Acetyl-CoA. Reaction R03991. No gene is listed for this step.
Step 5: Tetradecanoyl-CoA => trans-Tetradec-2-enoyl-CoA. Tetradecanoyl-CoA + FAD <=> trans-Tetradec-2-enoyl-CoA + FADH2 (R03990, EC 1.3.8.7). Catalysed by acyl-CoA dehydrogenase: ACK8CO_01705, ACK8CO_10550.
Step 6: trans-Tetradec-2-enoyl-CoA <=> (S)-3-Hydroxytetradecanoyl-CoA. (S)-3-Hydroxytetradecanoyl-CoA <=> trans-Tetradec-2-enoyl-CoA + H2O (R04740, EC 4.2.1.17). Catalysed by 3-hydroxyacyl-CoA dehydrogenase / enoyl-CoA hydratase / 3-hydroxybutyryl-CoA epimerase: ACK8CO_16100.
Step 7: (S)-3-Hydroxytetradecanoyl-CoA <=> 3-Oxotetradecanoyl-CoA. (S)-3-Hydroxytetradecanoyl-CoA + NAD+ <=> 3-Oxotetradecanoyl-CoA + NADH (R04739, EC 1.1.1.35). Catalysed by 3-hydroxyacyl-CoA dehydrogenase / enoyl-CoA hydratase / 3-hydroxybutyryl-CoA epimerase: ACK8CO_16100; 3-hydroxyacyl-CoA dehydrogenase: ACK8CO_04255.
Step 8: 3-Oxotetradecanoyl-CoA <=> Lauroyl-CoA + Acetyl-CoA. Reaction R03858. No gene is listed for this step.
Step 9: Lauroyl-CoA => 2-trans-Dodecenoyl-CoA. Lauroyl-CoA + FAD <=> 2-trans-Dodecenoyl-CoA + FADH2 (R03857, EC 1.3.8.7). Catalysed by acyl-CoA dehydrogenase: ACK8CO_01705, ACK8CO_10550.
Step 10: 2-trans-Dodecenoyl-CoA <=> (S)-3-Hydroxydodecanoyl-CoA. (S)-3-Hydroxydodecanoyl-CoA <=> 2-trans-Dodecenoyl-CoA + H2O (R04170, EC 4.2.1.17). Catalysed by 3-hydroxyacyl-CoA dehydrogenase / enoyl-CoA hydratase / 3-hydroxybutyryl-CoA epimerase: ACK8CO_16100.
Step 11: (S)-3-Hydroxydodecanoyl-CoA <=> 3-Oxododecanoyl-CoA. (S)-3-Hydroxydodecanoyl-CoA + NAD+ <=> 3-Oxododecanoyl-CoA + NADH + H+ (R04741, EC 1.1.1.35). Catalysed by 3-hydroxyacyl-CoA dehydrogenase / enoyl-CoA hydratase / 3-hydroxybutyryl-CoA epimerase: ACK8CO_16100; 3-hydroxyacyl-CoA dehydrogenase: ACK8CO_04255.
Step 12: 3-Oxododecanoyl-CoA <=> Decanoyl-CoA + Acetyl-CoA. Reaction R04742. No gene is listed for this step.
Step 13: Decanoyl-CoA => trans-Dec-2-enoyl-CoA. Decanoyl-CoA + FAD <=> trans-Dec-2-enoyl-CoA + FADH2 (R04754, EC 1.3.8.7). Catalysed by acyl-CoA dehydrogenase: ACK8CO_01705, ACK8CO_10550.
Step 14: trans-Dec-2-enoyl-CoA <=> (S)-Hydroxydecanoyl-CoA. (S)-Hydroxydecanoyl-CoA <=> trans-Dec-2-enoyl-CoA + H2O (R04744, EC 4.2.1.17). Catalysed by 3-hydroxyacyl-CoA dehydrogenase / enoyl-CoA hydratase / 3-hydroxybutyryl-CoA epimerase: ACK8CO_16100.
Step 15: (S)-Hydroxydecanoyl-CoA <=> 3-Oxodecanoyl-CoA. (S)-Hydroxydecanoyl-CoA + NAD+ <=> 3-Oxodecanoyl-CoA + NADH + H+ (R04743, EC 1.1.1.35). Catalysed by 3-hydroxyacyl-CoA dehydrogenase: ACK8CO_04255.
Step 16: 3-Oxodecanoyl-CoA <=> Octanoyl-CoA + Acetyl-CoA. Reaction R03778. No gene is listed for this step.
Step 17: Octanoyl-CoA => trans-Oct-2-enoyl-CoA. Octanoyl-CoA + FAD <=> trans-Oct-2-enoyl-CoA + FADH2 (R03777, EC 1.3.8.7). Catalysed by acyl-CoA dehydrogenase: ACK8CO_01705, ACK8CO_10550.
Step 18: trans-Oct-2-enoyl-CoA <=> (S)-3-Hydroxyoctanoyl-CoA. (S)-3-Hydroxyoctanoyl-CoA <=> trans-Oct-2-enoyl-CoA + H2O (R04746, EC 4.2.1.17). Catalysed by 3-hydroxyacyl-CoA dehydrogenase / enoyl-CoA hydratase / 3-hydroxybutyryl-CoA epimerase: ACK8CO_16100.
Step 19: (S)-3-Hydroxyoctanoyl-CoA <=> 3-Oxooctanoyl-CoA. (S)-3-Hydroxyoctanoyl-CoA + NAD+ <=> 3-Oxooctanoyl-CoA + NADH + H+ (R04745, EC 1.1.1.35). Catalysed by 3-hydroxyacyl-CoA dehydrogenase / enoyl-CoA hydratase / 3-hydroxybutyryl-CoA epimerase: ACK8CO_16100; 3-hydroxyacyl-CoA dehydrogenase: ACK8CO_04255.
Step 20: 3-Oxooctanoyl-CoA <=> Hexanoyl-CoA + Acetyl-CoA. Reaction R04747. No gene is listed for this step.
Step 21: Hexanoyl-CoA => trans-Hex-2-enoyl-CoA. Hexanoyl-CoA + FAD <=> trans-Hex-2-enoyl-CoA + FADH2 (R04751, EC 1.3.8.1, 1.3.8.7). Catalysed by butyryl-CoA dehydrogenase: ACK8CO_10890; acyl-CoA dehydrogenase: ACK8CO_01705, ACK8CO_10550.
Step 22: trans-Hex-2-enoyl-CoA <=> (S)-Hydroxyhexanoyl-CoA. (S)-Hydroxyhexanoyl-CoA <=> trans-Hex-2-enoyl-CoA + H2O (R04749, EC 4.2.1.17). Catalysed by 3-hydroxyacyl-CoA dehydrogenase / enoyl-CoA hydratase / 3-hydroxybutyryl-CoA epimerase: ACK8CO_16100.
Step 23: (S)-Hydroxyhexanoyl-CoA <=> 3-Oxohexanoyl-CoA. (S)-Hydroxyhexanoyl-CoA + NAD+ <=> 3-Oxohexanoyl-CoA + NADH + H+ (R04748, EC 1.1.1.35). Catalysed by 3-hydroxyacyl-CoA dehydrogenase / enoyl-CoA hydratase / 3-hydroxybutyryl-CoA epimerase: ACK8CO_16100; 3-hydroxyacyl-CoA dehydrogenase: ACK8CO_04255.
Step 24: 3-Oxohexanoyl-CoA <=> Butanoyl-CoA + Acetyl-CoA. Acetyl-CoA + Butanoyl-CoA <=> CoA + 3-Oxohexanoyl-CoA (R01177, EC 2.3.1.9). Catalysed by acetyl-CoA C-acetyltransferase: bktB (ACK8CO_10240), ACK8CO_10675, ACK8CO_10895, ACK8CO_16105, ACK8CO_16685.
Step 25: Butanoyl-CoA <=> Crotonoyl-CoA. Butanoyl-CoA + FAD <=> FADH2 + Crotonoyl-CoA (R01175, EC 1.3.8.1, 1.3.8.7). Catalysed by butyryl-CoA dehydrogenase: ACK8CO_10890; acyl-CoA dehydrogenase: ACK8CO_01705, ACK8CO_10550.
Step 26: Crotonoyl-CoA <=> (S)-3-Hydroxybutanoyl-CoA. (S)-3-Hydroxybutanoyl-CoA <=> Crotonoyl-CoA + H2O (R03026, EC 4.2.1.17). Catalysed by 3-hydroxyacyl-CoA dehydrogenase / enoyl-CoA hydratase / 3-hydroxybutyryl-CoA epimerase: ACK8CO_16100.
Step 27: (S)-3-Hydroxybutanoyl-CoA <=> Acetoacetyl-CoA. (S)-3-Hydroxybutanoyl-CoA + NAD+ <=> Acetoacetyl-CoA + NADH + H+ (R01975, EC 1.1.1.35). Catalysed by 3-hydroxyacyl-CoA dehydrogenase / enoyl-CoA hydratase / 3-hydroxybutyryl-CoA epimerase: ACK8CO_16100; 3-hydroxyacyl-CoA dehydrogenase: ACK8CO_04255.
Step 28: Acetoacetyl-CoA <=> Acetyl-CoA. 2 Acetyl-CoA <=> CoA + Acetoacetyl-CoA (R00238, EC 2.3.1.9). Catalysed by acetyl-CoA C-acetyltransferase: bktB, ACK8CO_10675, ACK8CO_10895, ACK8CO_16105, ACK8CO_16685.

[Further reactions]
  Hexadecanoic acid => Palmitoyl-CoA. ATP + Hexadecanoic acid + CoA <=> AMP + Palmitoyl-CoA + Diphosphate (R01280, EC 6.2.1.3). Catalysed by long-chain-fatty-acid---CoA ligase: ACK8CO_08130.
  Hexadecanoyl-[acp] => 3-Oxostearoyl-[acp]. Hexadecanoyl-[acp] + Malonyl-[acyl-carrier protein] <=> 3-Oxostearoyl-[acp] + Acyl-carrier protein + CO2 (R07762, EC 2.3.1.179, 2.3.1.41). Catalysed by 3-oxoacyl-[acyl-carrier-protein] synthase I: fabB; 3-oxoacyl-[acyl-carrier-protein] synthase II: fabF.
  3-Oxostearoyl-[acp] => (3R)-3-Hydroxyoctadecanoyl-[acyl-carrier protein]. 3-Oxostearoyl-[acp] + NADPH + H+ <=> (3R)-3-Hydroxyoctadecanoyl-[acyl-carrier protein] + NADP+ (R07763, EC 1.1.1.100). Catalysed by 3-oxoacyl-[acyl-carrier protein] reductase: ACK8CO_03300, fabG, ACK8CO_11165.
  (3R)-3-Hydroxyoctadecanoyl-[acyl-carrier protein] => (2E)-Octadecenoyl-[acp]. (3R)-3-Hydroxyoctadecanoyl-[acyl-carrier protein] <=> (2E)-Octadecenoyl-[acp] + H2O (R07764, EC 2.3.1.-, 4.2.1.-). Catalysed by 3-hydroxyacyl-[acyl-carrier-protein] dehydratase: fabZ.
  (2E)-Octadecenoyl-[acp] => Octadecanoyl-[acyl-carrier protein]. (2E)-Octadecenoyl-[acp] + NADH + H+ <=> Octadecanoyl-[acyl-carrier protein] + NAD+ (R07765, EC 1.3.1.9). Catalysed by enoyl-[acyl-carrier protein] reductase I: ACK8CO_15155, fabI.

[Modules complete in this genome]
  beta-Oxidation, acyl-CoA synthesis (M00086)
  Fatty acid biosynthesis, initiation (M00082)
  Fatty acid biosynthesis, elongation (M00083)
